Miscellaneous in Mus musculus
Subsystem of iMM1415 (pascalaldo/bigg_models_data), a genome-scale metabolic model of Mus musculus. It holds 12 reactions and 18 genes.

- 2 Hydrogen peroxide → 2 H2O + O2 in the peroxisome. Catalase A  peroxisomal (EC 1.11.1.21, 1.11.1.6), encoded by Cat.
- 7 Isopentenyl diphosphate + Farnesyl diphosphate → 7 Diphosphate + All trans Decaprenyl diphosphate in the cytosol. Decaprenyl synthase (EC 2.5.1.91), no gene assigned.
- CO2 + H2O ⇌ Carbonic acid in the cytosol. Carboxylic acid dissociation, encoded by (Ca3) or (Ca12) or (Ca13) or (Ca4) or (Ca7) or (Ca14) or (Ca7) or (Ca12) or (Ca1) or (Ca9) or (Ca2).
- H+ + Bicarbonate ⇌ Carbonic acid in the cytosol. Carboxylic acid dissociation, no gene assigned.
- H+ + Bicarbonate ⇌ Carbonic acid in the mitochondrion. Carboxylic acid dissociation, mitochondrial, no gene assigned.
- CO2 + H2O ⇌ Carbonic acid in the mitochondrion. Carboxylic acid dissociation, encoded by (Ca5a) or (Ca5b).
- Diphosphate + H2O → H+ + 2 Phosphate in the endoplasmic reticulum. Inorganic diphosphatase, endoplasmic reticulum (EC 3.6.1.1), encoded by (G6pc1) or (G6pc3) or (G6pc2).
- H2O + Diphosphate → H+ + 2 Phosphate in the nucleus. Inorganic diphosphatase, nuclear (EC 3.6.1.1), no gene assigned.
- Hydrogen peroxide + Methanol → Formaldehyde + 2 H2O in the cytosol. Peroxidase (multiple substrates) (EC 1.11.1.21, 1.11.1.6, 1.11.1.7), encoded by Epx.
- Hydrogen peroxide + Methanol → Formaldehyde + 2 H2O in the lysosome. Peroxidase (multiple substrates) (EC 1.11.1.21, 1.11.1.6, 1.11.1.7), encoded by Mpo.
- Ubiquinone-10 + NADPH + H+ → Ubiquinol-10 + NADP+ in the cytosol. Thioredoxin (ubiquinone 10) reductase (NADPH), encoded by (Txnrd1) or (Txnrd1) or (Txnrd1) or (Txnrd1).
- Ubiquinone-10 + NADH + H+ → Ubiquinol-10 + NAD+ in the cytosol. Thioredoxin (ubiquinone 10) reductase (NADH), encoded by (Txnrd1) or (Txnrd1) or (Txnrd1) or (Txnrd1).

Genes: Cat, Ca3, Ca12, Ca13, Ca4, Ca7, Ca14, Ca1, Ca9, Ca2, Ca5a, Ca5b, G6pc1, G6pc3, G6pc2, Epx, Mpo, Txnrd1